L_lactis_3A (DriesClose/Validation-PaRMMoSaHN): PWY-8184
Organism: an organism or community that the file does not name
3 reactions and 1 gene.

1. L-Leucine:2-oxoglutarate aminotransferase (rxn00806_c0), EC 2.6.1.42
   2-Oxoglutarate + L-Leucine ⇌ L-Glutamate + 4MOP  (cytosol)
   Genes: EABAIN_06920
   KEGG R01090; MetaNetX MNXR96229

2. L-Valine:2-oxoglutarate aminotransferase (rxn00903_c0), EC 2.6.1.42
   2-Oxoglutarate + L-Valine ⇌ L-Glutamate + 3-Methyl-2-oxobutanoate  (cytosol)
   Genes: EABAIN_06920
   KEGG R01214; MetaNetX MNXR96230

3. L-Isoleucine:2-oxoglutarate aminotransferase (rxn01575_c0), EC 2.6.1.42
   2-Oxoglutarate + L-Isoleucine ⇌ L-Glutamate + 3MOP  (cytosol)
   Genes: EABAIN_06920
   KEGG R02199; MetaNetX MNXR96228